Fatty acid activation in an organism or community that the file does not name
Subsystem of SRR9206222.asm1 (Gibbons-Lab/2021_microbiome_course_data), a genome-scale metabolic model of an organism or community that the file does not name. It holds 7 reactions and 6 genes.
The model file names no subsystems; reactions are grouped by the subsystem or pathway that their identifiers have in BiGG, VMH, KEGG or MetaCyc, so a group may be only a fragment of its pathway.

1. Fatty acid  CoA ligase  hexadecanoate, EC 6.2.1.3
   ATP + CoA + Hexadecanoate (n-C16:0) => AMP + Palmitoyl-CoA (n-C16:0CoA) + Diphosphate  (cytosol)
   Genes: k141_103_43 or k141_34_100 or k141_34_53 or k141_60_125 or k141_83_9 or k141_98_88

2. Fatty acid  CoA ligase  hexadecenoate
   ATP + CoA + Hexadecenoate (n-C16:1) => AMP + Hexadecenoyl-CoA (n-C16:1CoA) + Diphosphate  (cytosol)
   Genes: k141_34_100 or k141_34_53 or k141_60_125 or k141_83_9 or k141_98_88

3. Fatty acid  CoA ligase  octadecanoate, EC 6.2.1.3
   ATP + CoA + Octadecanoate (n-C18:0) => AMP + Diphosphate + Stearoyl-CoA (n-C18:0CoA)  (cytosol)
   Genes: k141_34_100 or k141_34_53 or k141_60_125 or k141_83_9 or k141_98_88

4. Fatty acid  CoA ligase  octadecenoate
   ATP + CoA + Octadecenoate (n-C18:1) => AMP + Octadecenoyl-CoA (n-C18:1CoA) + Diphosphate  (cytosol)
   Genes: k141_34_100 or k141_34_53 or k141_60_125 or k141_83_9 or k141_98_88

5. Fatty-acid--CoA ligase
   ATP + CoA + Vaccenic acid => AMP + Diphosphate + Vaccenyl coenzyme A  (cytosol)
   Genes: k141_34_100 or k141_60_125 or k141_83_9

6. Linoleic acid:CoA ligase (AMP-forming), EC 6.2.1.3
   ATP + CoA + Linoleic acid (all cis C18:2) n-6 => AMP + Linoleic coenzyme A + Diphosphate  (cytosol)
   Genes: k141_34_100 or k141_34_53 or k141_60_125 or k141_83_9 or k141_98_88

7. Fatty-acid--CoA ligase (octanoate), EC 6.2.1.3
   ATP + CoA + Octanoate (n-C8:0) => AMP + Octanoyl-CoA (n-C8:0CoA) + Diphosphate  (cytosol)
   Genes: k141_103_43 or k141_34_100 or k141_34_53 or k141_60_125 or k141_83_9 or k141_98_88